# De Novo Triacylglycerol Biosynthesis TG(24:0/22:4(7Z,10Z,13Z,16Z)/24:1(15Z)) (SMP0020479, PW021354)

Organism: Homo sapiens
Category: Metabolite Pathway / Metabolic

## Summary
A triglyceride (TG, triacylglycerol, TAG, or triacylglyceride) is an ester derived from glycerol and three fatty acids. Triglycerides are the main constituents of body fat in humans and other animals, as well as vegetable fat. They are also present in the blood to enable the bidirectional transference of adipose fat and blood glucose from the liver, and are a major component of human skin oils. (Wikipedia) De novo biosynthesis of triglycerides is also known as the phosphatidic acid pathway, and it is mainly associated with the liver and adipose tissue. All membrane-localized enzymes are coloured dark green in the image. First, dihydroxyacetone phosphate (or glycerone phosphate) from glycolysis is used by the cytosolic enzyme glycerol-3-phosphate dehydrogenase [NAD(+)] to synthesize sn-glycerol 3-phosphate. Second, the mitochondrial outer membrane enzyme glycerol-3-phosphate acyltransferase esterifies an acyl-group to the sn-1 position of sn-glycerol 3-phosphate to form 1-acyl-sn-glycerol 3-phosphate (lysophosphatidic acid or LPA). The next three steps are localized to the endoplasmic reticulum membrane. The enzyme 1-acyl-sn-glycerol-3-phosphate acyltransferase converts LPA into phosphatidic acid (1,2-diacyl-sn-glycerol 3-phosphate) by esterifying an acyl-group to the sn-2 position of the glycerol backbone. Next, magnesium-dependent phosphatidate phosphatase catalyzes the conversion of phosphatidic acid into diacylglycerol. Last, the enzyme diacylglycerol O-acyltransferase synthesizes triacylglycerol from diacylglycerol and a fatty acyl-CoA.

## Reactions and transport
1. NADH + Dihydroxyacetone phosphate + Hydrogen Ion => NAD + Glycerol 3-phosphate; enzyme: Glycerol-3-phosphate dehydrogenase [NAD(+)], cytoplasmic (GPD1)
2. Tetracosanoyl-CoA + Glycerol 3-phosphate => Coenzyme A + LPA(24:0/0:0); enzyme: Glycerol-3-phosphate acyltransferase 1, mitochondrial (GPAM)
3. LPA(24:0/0:0) + Adrenoyl-CoA => Coenzyme A + PA(24:0/22:4(7Z,10Z,13Z,16Z)); enzyme: 1-acyl-sn-glycerol-3-phosphate acyltransferase alpha (AGPAT1)
4. Water + PA(24:0/22:4(7Z,10Z,13Z,16Z)) => DG(24:0/22:4(7Z,10Z,13Z,16Z)/0:0) + Phosphate; enzyme: Phosphatidate phosphatase LPIN1 (LPIN1)
5. Nervonoyl-CoA + DG(24:0/22:4(7Z,10Z,13Z,16Z)/0:0) => Coenzyme A + TG(24:0/22:4(7Z,10Z,13Z,16Z)/24:1(15Z)); enzyme: Diacylglycerol O-acyltransferase 1 (DGAT1)

## Linked pathways
Glycolysis via Dihydroxyacetone phosphate

## Proteins
Glycerol-3-phosphate acyltransferase 1, mitochondrial (GPAM, Q9HCL2); Glycerol-3-phosphate dehydrogenase [NAD(+)], cytoplasmic (GPD1, P21695); 1-acyl-sn-glycerol-3-phosphate acyltransferase alpha (AGPAT1, Q99943); Diacylglycerol O-acyltransferase 1 (DGAT1, O75907); Phosphatidate phosphatase LPIN1 (LPIN1, Q14693)

## Metabolites
Adrenoyl-CoA; Coenzyme A; DG(24:0/22:4(7Z,10Z,13Z,16Z)/0:0); Dihydroxyacetone phosphate; Glycerol 3-phosphate; Hydrogen Ion; LPA(24:0/0:0); NAD; NADH; Nervonoyl-CoA; PA(24:0/22:4(7Z,10Z,13Z,16Z)); Phosphate; TG(24:0/22:4(7Z,10Z,13Z,16Z)/24:1(15Z)); Tetracosanoyl-CoA; Water

## References
PMID 18238778, PMID 21873652, PMID 16214399, PMID 8944226, PMID 24549054, PMID 7772607, PMID 14702039, PMID 17974005